Ubiquinone and other terpenoid-quinone biosynthesis in Kurthia massiliensis JC30
Subsystem of AGORA 1.03 Kurthia massiliensis JC30, a genome-scale metabolic model of Kurthia massiliensis JC30. It holds 11 reactions and 7 genes.

- chorismate <=> Isochorismate in the cytosol. isochorismate synthase (EC 5.4.4.2), encoded by g.23348.CDS.1593.
- 2-Oxoglutarate + H+ + Isochorismate => 2-Succinyl-5-enolpyruvyl-6-hydroxy-3-cyclohexene-1-carboxylate + CO2 in the cytosol. 2-succinyl-5-enolpyruvyl-6-hydroxy-3-cyclohexene-1-carboxylic-acid synthase, encoded by g.23348.CDS.1380.
- 2-Succinyl-5-enolpyruvyl-6-hydroxy-3-cyclohexene-1-carboxylate => 2-Succinyl-6-hydroxy-2,4-cyclohexadiene-1-carboxylate + pyruvate in the cytosol. 2-succinyl-6-hydroxy-2,4-cyclohexadiene-1-carboxylate synthase (EC 4.2.99.20), encoded by g.23348.CDS.1507.
- 2-Succinyl-6-hydroxy-2,4-cyclohexadiene-1-carboxylate => H2O + o-Succinylbenzoate in the cytosol. O-succinylbenzoate-CoA synthase (EC 4.2.1.113), encoded by g.23348.CDS.2711.
- ATP + CoA + o-Succinylbenzoate => AMP + Diphosphate + O-Succinylbenzoyl-CoA in the cytosol. o-succinylbenzoate-CoA ligase (EC 6.2.1.26), encoded by g.23348.CDS.1022.
- O-Succinylbenzoyl-CoA => CoA + 1,4-Dihydroxy-2-naphthoate in the cytosol. naphthoate synthase (EC 4.1.3.36), encoded by g.23348.CDS.1342 or g.23348.CDS.1978.
- 2-Octaprenyl-6-methoxyphenol + 2 ATP + 3 H2O + NAD+ => 2-Octaprenyl-6-methoxy-1,4-benzoquinol + 2 ADP + 3 H+ + NADH + 2 phosphate in the cytosol. 2-octaprenyl-6-methoxyphenol hydroxylase (anaerobic), no gene assigned.
- 2-Octaprenyl-6-methoxy-1,4-benzoquinol + S-Adenosyl-L-methionine => 2-Octaprenyl-3-methyl-6-methoxy- 1,4-benzoquinol + S-Adenosyl-L-homocysteine + H+ in the cytosol. 2-Octaprenyl-6-methoxy-benzoquinol methylase (EC 2.1.1.201), no gene assigned.
- 2-Octaprenyl-3-methyl-6-methoxy- 1,4-benzoquinol + 2 ATP + 3 H2O + NAD+ => 2-Octaprenyl-3-methyl-5-hydroxy-6-methoxy-1,4-benzoquinol + 2 ADP + 3 H+ + NADH + 2 phosphate in the cytosol. 2-Octaprenyl-3-methyl-6-methoxy-1,4-benzoquinol hydroxylase (anaerobic), no gene assigned.
- 2-Octaprenyl-3-methyl-5-hydroxy-6-methoxy-1,4-benzoquinol + S-Adenosyl-L-methionine => S-Adenosyl-L-homocysteine + H+ + Ubiquinol-8 in the cytosol. 3-Dimethylubiquinonol 3-methyltransferase (EC 2.1.1.64), no gene assigned.
- 2-Octaprenylphenol + 2 ATP + 3 H2O + NAD+ => 2-Octaprenyl-6-hydroxyphenol + 2 ADP + 3 H+ + NADH + 2 phosphate in the cytosol. 2-Octaprenylphenol hydroxylase (anaerobic), no gene assigned.

Genes: g.23348.CDS.1593, g.23348.CDS.1342, g.23348.CDS.1978, g.23348.CDS.1380, g.23348.CDS.1507, g.23348.CDS.1022, g.23348.CDS.2711